Pathway: Sulfur cycle - Polaromonas naphthalenivorans
KEGG pathway pna01320
Organism: Polaromonas naphthalenivorans (Prokaryotes > Bacteria > Betaproteobacteria > Polaromonas)
The steps and any description are KEGG's general ones. This genome's genes are matched to them by orthology.
Class: Pathway map

## Reactions
* Sulfate => Adenylyl sulfate. ATP + Sulfate <=> Diphosphate + Adenylyl sulfate (R00529, EC 2.7.7.4). Catalysed by sulfate adenylyltransferase subunit 1: Pnap_2431; sulfate adenylyltransferase subunit 2: Pnap_2430.
* 3'-Phosphoadenylyl sulfate => Sulfite. Thioredoxin + 3'-Phosphoadenylyl sulfate <=> Thioredoxin disulfide + Sulfite + Adenosine 3',5'-bisphosphate (R02021, EC 1.8.4.8). Catalysed by phosphoadenosine phosphosulfate reductase: Pnap_2429.
* Sulfite => Hydrogen sulfide. Hydrogen sulfide + 3 NADP+ + 3 H2O <=> Sulfite + 3 NADPH + 3 H+ (R00858, EC 1.8.1.2). Catalysed by sulfite reductase (NADPH) hemoprotein beta-component: Pnap_2427.
* Thiosulfate => Tetrathionate. 2 Thiosulfate + 2 Ferricytochrome c <=> Tetrathionate + 2 Ferrocytochrome c (R00029, EC 1.8.2.2). Catalysed by thiosulfate dehydrogenase: Pnap_2825.
* Thiosulfate => Sulfate. Thiosulfate + 5 H2O + 8 Ferricytochrome c <=> 2 Sulfate + 8 Ferrocytochrome c + 10 H+ (R10151). Catalysed by sulfur-oxidizing protein SoxY: Pnap_0724, Pnap_1668; sulfur-oxidizing protein SoxZ: Pnap_1669.
* Hydrogen sulfide => Sulfur. Hydrogen sulfide + 2 Ferricytochrome c <=> Sulfur + 2 Ferrocytochrome c + 2 H+ (R09499, EC 1.8.2.3). Catalysed by sulfide dehydrogenase [flavocytochrome c] flavoprotein chain: Pnap_1666; cytochrome subunit of sulfide dehydrogenase: Pnap_1665.
* Hydrogen sulfide => L-Cysteine. O-Acetyl-L-serine + Hydrogen sulfide <=> L-Cysteine + Acetate (R00897, EC 2.5.1.47). Catalysed by cysteine synthase: Pnap_0562, Pnap_3445.

## Modules complete in this genome
* Cysteine biosynthesis, serine => cysteine (M00021)
* Sulfide oxidation, sulfide => sulfur (M00985)
